712888.0 (lanl/friendlyNets): Biotin metabolism
Organism: Actinobaculum sp. oral taxon 183
4 reactions and 1 gene.
The model file names no subsystems; reactions are grouped by the subsystem or pathway that their identifiers have in BiGG, VMH, KEGG or MetaCyc, so a group may be only a fragment of its pathway.

reaction | equation | compartment | EC | gene rule | PMID
Biotin:CoA ligase (AMP-forming) | BIOT + ATP → PPi + Biotinyl-5-AMP | cytosol | 6.2.1.11, 6.3.4.10, 6.3.4.11 | ERH14730.1 | -
Biotinyl-5'-AMP:apo-[carboxylase] ligase (AMP-forming) | Biotinyl-5-AMP + Apo-[carboxylase] ⇌ AMP + H+ + Holo-[carboxylase] | cytosol | 6.3.4.10, 6.3.4.11, 6.3.4.15 | ERH14730.1 | -
S-Adenosyl-L-methionine:8-amino-7-oxononanoate aminotransferase | 8-Amino-7-oxononanoate + S-Adenosyl-L-methionine → 7-8-Diaminononanoate + S-Adenosyl-4-methylthio-2-oxobutanoate | cytosol | 2.6.1.62 | - | -
7,8-Diaminononanoate:carbon-dioxide cyclo-ligase | ATP + CO2 + 7-8-Diaminononanoate → ADP + Phosphate + 3 H+ + Dethiobiotin | cytosol | 6.3.3.3 | - | -